One subsystem of Lactobacillus plantarum strain TMW 1.1623 (Tjmoutinho/Lactobacillus), a genome-scale metabolic model of Lactiplantibacillus plantarum: 7 reactions and 6 genes.
The model file names no subsystems; reactions are grouped by the subsystem or pathway that their identifiers have in BiGG, VMH, KEGG or MetaCyc, so a group may be only a fragment of its pathway.

1. rxn04723, EC 1.2.1.-
   H2O + NAD + 3-Methylsalicylaldehyde <-> NADH + 2 H+ + 3-Methylsalicylate  (cytosol)
   Genes: 1590_._472_._peg_._2180

2. (2-naphthyl)methanol:NAD+ oxidoreductase, EC 1.1.1.1
   NAD + (2-Naphthyl)methanol <-> NADH + H+ + 2-Naphthaldehyde  (cytosol)
   Genes: 1590_._472_._peg_._1383 or 1590_._472_._peg_._2423 or 1590_._472_._peg_._2583 or 1590_._472_._peg_._277 or 1590_._472_._peg_._3056

3. rxn04737, EC 1.2.1.-
   H2O + NAD + 2-Naphthaldehyde <-> NADH + 2 H+ + 2-Naphthoic acid  (cytosol)
   Genes: 1590_._472_._peg_._2180

4. salicylaldehyde:NAD+ oxidoreductase, EC 1.2.1.-, 1.2.1.65
   H2O + NAD + Salicylaldehyde <-> NADH + 2 H+ + SALC  (cytosol)
   Genes: 1590_._472_._peg_._2180

5. 1-hydroxymethylnaphthalene:NAD+ oxidoreductase, EC 1.1.1.1
   NAD + 1-Naphthalenemethanol <-> NADH + H+ + 1-Naphthaldehyde  (cytosol)
   Genes: 1590_._472_._peg_._1383 or 1590_._472_._peg_._2423 or 1590_._472_._peg_._2583 or 1590_._472_._peg_._277 or 1590_._472_._peg_._3056

6. rxn04727, EC 1.2.1.-
   H2O + NAD + 1-Naphthaldehyde <-> NADH + 2 H+ + 1-Naphthoic acid  (cytosol)
   Genes: 1590_._472_._peg_._2180

7. rxn04744, EC 1.2.1.-
   H2O + NAD + 4-Hydroxymethylsalicylaldehyde <-> NADH + 2 H+ + 4-Hydroxymethylsalicylate  (cytosol)
   Genes: 1590_._472_._peg_._2180

Subsystem: Naphthalene degradation